One subsystem of output_orthofinder_from_sf301 (PaulineGHG/aucomana), a genome-scale metabolic model of an organism or community that the file does not name: 9 reactions and 17 genes.

- citrate <-> cis-aconitate + H2O in the cytosol. aconitate hydrase B, encoded by (c0147) or (c1745).
- cis-aconitate + H2O <-> D-threo-isocitrate in the cytosol. cis-aconitate hydratase, encoded by (c0147) or (c1745).
- D-threo-isocitrate + NADP+ <-> 2-oxoglutarate + CO2 + NADPH in the cytosol. isocitrate dehydrogenase, encoded by c1517.
- (S)-malate <-> H2O + fumarate in the cytosol. fumarase B, fumarate hydratase Class I, encoded by (c2004) or (c2003) or (c5127).
- a menaquinol + fumarate <-> a menaquinone + succinate in the cytosol. fumarate reductase, anaerobic, encoded by (c5240) or (c5242) or (c5241) or (c5239).
- succinate + CoA + ATP <-> succinyl-CoA + ADP + phosphate in the cytosol. succinyl-CoA synthetase, encoded by (c0806 and c5037) or (c0805).
- (S)-malate + NAD+ <-> oxaloacetate + NADH + H+ in the cytosol. malate dehydrogenase, encoded by (c3991) or (c1912).
- H2O + ATP + pyruvate <-> 2 H+ + phosphate + phosphoenolpyruvate + AMP in the cytosol. phosphoenolpyruvate synthase, encoded by c2098.
- phosphoenolpyruvate + hydrogencarbonate -> phosphate + oxaloacetate in the cytosol. phosphoenolpyruvate carboxylase, encoded by c4915.

Subsystem: reductive TCA cycle I